Path2Models BMID000000141205: Xylene degradation
Organism: Sulfolobus islandicus (strain L.S.2.15 / Lassen #1)
2 reactions and 3 genes.
The model assigns no subsystems; reactions are grouped by the KEGG pathway of their KEGG reaction, so a group may be only a fragment of its pathway. Arrows are two-way because the pipeline did not curate directions.

reaction | equation | compartment | EC | gene rule | PMID
3-Methylcatechol:oxygen 2,3-oxidoreductase(decyclizing) | H(+) + 2-Hydroxy-6-keto-2,4-heptadienoate <=> 3-methylcatechol + dioxygen | intracellular | 1.13.11.-, 1.13.11.2 | LS215_RS02055 or MetaCyc_GHOW_426_MONOMER or MetaCyc_GHOW_968_MONOMER | -
4-Methylcatechol:oxygen 2,3-oxidoreductase(decyclizing) | H(+) + 2-Hydroxy-5-methyl-cis,cis-muconic semialdehyde <=> dioxygen + 4-methylcatechol | intracellular | 1.13.11.2 | LS215_RS02055 or MetaCyc_GHOW_426_MONOMER or MetaCyc_GHOW_968_MONOMER | -

Genes: LS215_RS02055, MetaCyc_GHOW_426_MONOMER, MetaCyc_GHOW_968_MONOMER